Model Exported from COBRA Toolbox (emilpaulitz/PCM): Phenylalanine, tyrosine and tryptophan biosynthesis
Organism: an organism or community that the file does not name
16 reactions and 19 genes.

1. L-arogenate:NADP+ oxidoreductase (R00733), EC 1.3.1.78
   NADP+ + Arogenate -> NADPH + CO2, carbon dioxide + L-Tyrosine  (chloroplast)
   Genes: ATShahdara_1G24450

2. prephenate hydro-lyase (decarboxylating; phenylpyruvate-forming) (R01373), EC 4.2.1.91, 4.2.1.51
   H+, proton + Prephenate <-> H2O, water + CO2, carbon dioxide + Phenylpyruvate  (chloroplast)
   Genes: ATShahdara_1G16990 or ATShahdara_2G26460 or ATShahdara_3G16950 or ATShahdara_5G29370

3. chorismate pyruvate-lyase (amino-accepting; anthranilate-forming) (R00985), EC 4.1.3.27
   Ammonia + Chorismate <-> H2O, water + Pyruvate + H+, proton + Anthranilate  (chloroplast)
   Genes: ATShahdara_5G56540

4. (1S,2R)-1-C-(indol-3-yl)glycerol 3-phosphate D-glyceraldehyde-3-phosphate-lyase (R02340), EC 4.2.1.20, 4.1.2.8
   Indoleglycerol phosphate <-> 2 H+, proton + Glyceraldehyde 3-phosphate + Indole  (chloroplast)
   Genes: (ATShahdara_3G50350 and ATShahdara_4G34040) or (ATShahdara_3G50350 and ATShahdara_5G53570)

5. N-(5-Phospho-beta-D-ribosyl)anthranilate ketol-isomerase (R03509), EC 5.3.1.24
   3 H+, proton + N-(5-Phospho-D-ribosyl)anthranilate -> 1-(2-Carboxyphenylamino)-1-deoxy-D-ribulose 5-phosphate  (chloroplast)
   Genes: ATShahdara_1G36240 or ATShahdara_5G14330

6. 1-(2-Carboxyphenylamino)-1-deoxy-D-ribulose-5-phosphate carboxy-lyase(cyclizing) (R03508), EC 4.1.1.48
   1-(2-Carboxyphenylamino)-1-deoxy-D-ribulose 5-phosphate -> H2O, water + CO2, carbon dioxide + Indoleglycerol phosphate  (chloroplast)

7. L-serine hydro-lyase [adding 1-C-(indol-3-yl)glycerol 3-phosphate; L-tryptophan and glyceraldehyde-3-phosphate-forming] (R02722), EC 4.2.1.20
   Serine + Indoleglycerol phosphate -> H2O, water + L-Tryptophan + 2 H+, proton + Glyceraldehyde 3-phosphate  (chloroplast)
   Genes: (ATShahdara_3G50350 and ATShahdara_4G34040) or (ATShahdara_3G50350 and ATShahdara_5G53570)

8. AGN dehydratase (AGNDA_h), EC 4.2.1.91
   H+, proton + Arogenate -> H2O, water + CO2, carbon dioxide + Phenylalanine  (chloroplast)
   Genes: ATShahdara_1G16990 or ATShahdara_2G26460 or ATShahdara_3G16950 or ATShahdara_5G29370

9. L-Phenylalanine:2-oxoglutarate aminotransferase (R00694), EC 2.6.1.1, 2.6.1.9
   alpha-Ketoglutarate, 2-Oxoglutarate + Phenylalanine <-> Glutamate + Phenylpyruvate  (chloroplast)
   Genes: ATShahdara_2G21450 or ATShahdara_4G38910

10. L-arogenate:2-oxoglutarate aminotransferase (R07276), EC 2.6.1.79
   alpha-Ketoglutarate, 2-Oxoglutarate + Arogenate <-> Glutamate + Prephenate  (chloroplast)
   Genes: ATShahdara_2G21450

11. Chorismate pyruvatemutase (R01715), EC 5.4.99.5
   Chorismate <-> Prephenate  (chloroplast)
   Genes: ATShahdara_3G38190

12. prephenate:NADP+ oxidoreductase(decarboxylating) (R01730), EC 1.3.1.13
   NADP+ + H+, proton + Prephenate -> NADPH + CO2, carbon dioxide + 3-(4-Hydroxyphenyl)pyruvate  (chloroplast)
   Note: Imported from aragem model, gpr from Uniprot

13. L-arogenate:2-oxoglutarate aminotransferase (R01731), EC 2.6.1.57, 2.6.1.78
   Oxaloacetate + Arogenate <-> Aspartate + Prephenate  (chloroplast)
   Genes: At2g22250
   Note: Imported from aragem model, gpr from Uniprot

14. L-serine hydro-lyase (adding indole; L-tryptophan-forming) (R00674), EC 4.2.1.20
   Serine + Indole -> H2O, water + L-Tryptophan  (chloroplast)
   Genes: (ATShahdara_3G50350 and ATShahdara_4G34040) or (ATShahdara_3G50350 and ATShahdara_5G53570)

15. N-(5-Phospho-D-ribosyl)anthranilate:pyrophosphate phosphoribosyl-transferase (R01073), EC 2.4.2.18
   Diphosphate, Pyrophosphate + N-(5-Phospho-D-ribosyl)anthranilate <-> Anthranilate + 5-Phosphoribosyl 1-pyrophosphate  (chloroplast)
   Genes: ATShahdara_5G25640

16. Chorismate pyruvate-lyase (amino-accepting) (R00986), EC 4.1.3.27
   Glutamine + Chorismate -> Pyruvate + Glutamate + H+, proton + Anthranilate  (chloroplast)
   Genes: (ATShahdara_2G28170 and ATShahdara_5G56540 and At3g55870) or (ATShahdara_2G28170 and ATShahdara_5G56540 and At5g05730)
   Note: GPR curated from Uniprot stating that this enzyme is aheterotetramer, and a phylogenetic tree from an MSA of allgenes from KEGG associated to this reaction to find out whichof the genes not manually curated in Uniprot is an isoform ofwhich manually curated subunit.

Genes: ATShahdara_3G50350, ATShahdara_4G34040, ATShahdara_5G53570, ATShahdara_2G21450, ATShahdara_4G38910, ATShahdara_1G24450, ATShahdara_5G56540, ATShahdara_2G28170, At3g55870, At5g05730, ATShahdara_5G25640, ATShahdara_1G16990, ATShahdara_2G26460, ATShahdara_3G16950, ATShahdara_5G29370, ATShahdara_3G38190, ATShahdara_1G36240, ATShahdara_5G14330, At2g22250